One subsystem of AGORA2 Helicobacter pylori Hp H 4, a genome-scale metabolic model of Helicobacter pylori Hp H 4, version 2.01: 19 reactions and 8 genes.
Reactions are grouped by the subsystem they have in other AGORA2 strains.

- 2-Demethylmenaquinone 8 + S-Adenosyl-L-methionine <=> S-Adenosyl-L-homocysteine + H+ + Menaquinone 8 in the cytoplasm. S-adenosylmethione:2-demthylmenaquinone methyltransferase (menaquinone 8), encoded by 992060.3.1591.peg. MetaNetX MNXR68360.
- chorismate => 3-[(1-Carboxyvinyl)oxy]benzoate + H2O in the cytoplasm. Chorismate dehydratase, encoded by 992060.3.746.peg.
- 3-[(1-Carboxyvinyl)oxy]benzoate + S-Adenosyl-L-methionine + H2O => 6-Amino-6-deoxyfutalosine + Bicarbonate + L-methionine in the cytoplasm. Aminodeoxyfutalosine synthase, encoded by 992060.3.1208.peg.
- 6-Amino-6-deoxyfutalosine + H2O => Futalosinate + Ammonium in the cytoplasm. Aminodeoxyfutalosine deaminase, encoded by 992060.3.185.peg.
- Futalosinate + H2O => Dehypoxanthine futalosinate + Hypoxanthine in the cytoplasm. Futalosine hydrolase, encoded by 992060.3.185.peg.
- S-Adenosyl-L-methionine + Dehypoxanthine futalosinate => Cyclic dehypoxanthine futalosine + 5-Deoxyadenosine + H+ + L-methionine in the cytoplasm. Dehypoxanthine futalosine:S-adenosyl-L-methionine oxidoreductase (cyclizing), encoded by 992060.3.1210.peg.
- Cyclic dehypoxanthine futalosine => 1,4-dihydroxy-6-naphthoate + D-Glyceraldehyde in the cytoplasm. 1,4-dihydroxy-6-naphthoate synthase (predicted reaction), encoded by 992060.3.255.peg.
- 1,4-dihydroxy-6-naphthoate + H+ + all-trans-Octaprenyl diphosphate => 2-Demethylmenaquinol 8 + CO2 + Diphosphate in the cytoplasm. 1,4-dihydroxy-6-naphthoate octaprenyltransferase (predicted reaction), encoded by 992060.3.628.peg or 992060.3.1494.peg.
- 2-Demethylmenaquinol 8 + S-Adenosyl-L-methionine => S-Adenosyl-L-homocysteine + H+ + Menaquinol 8 in the cytoplasm. S-adenosylmethione:2-demthylmenaquinole methyltransferase (menaquinone 8) (EC 2.1.1.163), no gene assigned. MetaNetX MNXR710.
- 6-Amino-6-deoxyfutalosine + H2O => Adenine + Dehypoxanthine futalosinate + H+ in the cytoplasm. Aminodeoxyfutalosine nucleosidase, encoded by 992060.3.185.peg.
- chorismate => 4-hydroxybenzoate + Pyruvate in the cytoplasm. Chorismate pyruvate lyase (EC 4.1.3.40), no gene assigned. MetaNetX MNXR1161.
- 4-hydroxybenzoate + all-trans-Octaprenyl diphosphate => 3-Octaprenyl-4-hydroxybenzoate + Diphosphate in the cytoplasm. Hydroxybenzoate octaprenyltransferase (EC 2.5.1.39), no gene assigned. MetaNetX MNXR55621.
- 3-Octaprenyl-4-hydroxybenzoate + H+ => 2-Octaprenylphenol + CO2 in the cytoplasm. Octaprenyl-hydroxybenzoate decarboxylase (EC 4.1.1.-), no gene assigned. MetaNetX MNXR3978.
- 2-Octaprenylphenol + 2 ATP + 3 H2O + NAD+ => 2-Octaprenyl-6-hydroxyphenol + 2 ADP + 3 H+ + NADH + 2 phosphate in the cytoplasm. 2-Octaprenylphenol hydroxylase (anaerobic), no gene assigned. MetaNetX MNXR3981.
- 2-Octaprenyl-6-hydroxyphenol + S-Adenosyl-L-methionine => 2-Octaprenyl-6-methoxyphenol + S-Adenosyl-L-homocysteine + H+ in the cytoplasm. 2-octaprenyl-6-hydroxyphenol methylase (EC 2.1.1.222, 2.1.1.64), no gene assigned. MetaNetX MNXR3953.
- 2-Octaprenyl-6-methoxyphenol + 2 ATP + 3 H2O + NAD+ => 2-Octaprenyl-6-methoxy-1,4-benzoquinol + 2 ADP + 3 H+ + NADH + 2 phosphate in the cytoplasm. 2-octaprenyl-6-methoxyphenol hydroxylase (anaerobic) (EC 1.14.13.-), no gene assigned.
- 2-Octaprenyl-6-methoxy-1,4-benzoquinol + S-Adenosyl-L-methionine => 2-Octaprenyl-3-methyl-6-methoxy- 1,4-benzoquinol + S-Adenosyl-L-homocysteine + H+ in the cytoplasm. 2-Octaprenyl-6-methoxy-benzoquinol methylase (EC 2.1.1.201), no gene assigned. MetaNetX MNXR69584.
- 2-Octaprenyl-3-methyl-6-methoxy- 1,4-benzoquinol + 2 ATP + 3 H2O + NAD+ => 2-Octaprenyl-3-methyl-5-hydroxy-6-methoxy-1,4-benzoquinol + 2 ADP + 3 H+ + NADH + 2 phosphate in the cytoplasm. 2-Octaprenyl-3-methyl-6-methoxy-1,4-benzoquinol hydroxylase (anaerobic) (EC 1.14.13.-), no gene assigned. MetaNetX MNXR69587.
- 2-Octaprenyl-3-methyl-5-hydroxy-6-methoxy-1,4-benzoquinol + S-Adenosyl-L-methionine => S-Adenosyl-L-homocysteine + H+ + Ubiquinol-8 in the cytoplasm. 3-Dimethylubiquinonol 3-methyltransferase (EC 2.1.1.64), no gene assigned. MetaNetX MNXR1632.

Genes: 992060.3.185.peg, 992060.3.1208.peg, 992060.3.1591.peg, 992060.3.746.peg, 992060.3.628.peg, 992060.3.1494.peg, 992060.3.255.peg, 992060.3.1210.peg

Subsystem: Ubiquinone and other terpenoid-quinone biosynthesis